One subsystem of Lactobacillus rhamnosus strain 708_LRHA (Tjmoutinho/Lactobacillus), a genome-scale metabolic model of Lacticaseibacillus rhamnosus: 7 reactions and 3 genes.
The model file names no subsystems; reactions are grouped by the subsystem or pathway that their identifiers have in BiGG, VMH, KEGG or MetaCyc, so a group may be only a fragment of its pathway.

1. rxn04723, EC 1.2.1.-
   H2O + NAD + 3-Methylsalicylaldehyde <-> NADH + 2 H+ + 3-Methylsalicylate  (cytosol)
   Genes: 47715__SBML_DOTnSBML_DOT__peg_._806

2. (2-naphthyl)methanol:NAD+ oxidoreductase, EC 1.1.1.1
   NAD + (2-Naphthyl)methanol <-> NADH + H+ + 2-Naphthaldehyde  (cytosol)
   Genes: 47715__SBML_DOTnSBML_DOT__peg_._1210 or 47715__SBML_DOTnSBML_DOT__peg_._1849

3. rxn04737, EC 1.2.1.-
   H2O + NAD + 2-Naphthaldehyde <-> NADH + 2 H+ + 2-Naphthoic acid  (cytosol)
   Genes: 47715__SBML_DOTnSBML_DOT__peg_._806

4. salicylaldehyde:NAD+ oxidoreductase, EC 1.2.1.-, 1.2.1.65
   H2O + NAD + Salicylaldehyde <-> NADH + 2 H+ + SALC  (cytosol)
   Genes: 47715__SBML_DOTnSBML_DOT__peg_._806

5. 1-hydroxymethylnaphthalene:NAD+ oxidoreductase, EC 1.1.1.1
   NAD + 1-Naphthalenemethanol <-> NADH + H+ + 1-Naphthaldehyde  (cytosol)
   Genes: 47715__SBML_DOTnSBML_DOT__peg_._1210 or 47715__SBML_DOTnSBML_DOT__peg_._1849

6. rxn04727, EC 1.2.1.-
   H2O + NAD + 1-Naphthaldehyde <-> NADH + 2 H+ + 1-Naphthoic acid  (cytosol)
   Genes: 47715__SBML_DOTnSBML_DOT__peg_._806

7. rxn04744, EC 1.2.1.-
   H2O + NAD + 4-Hydroxymethylsalicylaldehyde <-> NADH + 2 H+ + 4-Hydroxymethylsalicylate  (cytosol)
   Genes: 47715__SBML_DOTnSBML_DOT__peg_._806

Subsystem: Naphthalene degradation